A KEGG organism pathway
Organism: Lacticaseibacillus rhamnosus LOCK900 (Prokaryotes > Bacteria > Bacilli > Lacticaseibacillus)
The steps and any description are KEGG's general ones. This genome's genes are matched to them by orthology.

[Reactions]
5-Oxopentanoate <=> Glutarate. 5-Oxopentanoate + NAD+ + H2O <=> Glutarate + NADH + H+ (R02401, EC 1.2.1.20). Catalysed by succinate-semialdehyde dehydrogenase / glutarate-semialdehyde dehydrogenase: LOCK900_2249.
Acetoacetyl-CoA => Acetyl-CoA. 2 Acetyl-CoA <=> CoA + Acetoacetyl-CoA (R00238, EC 2.3.1.9). Catalysed by acetyl-CoA C-acetyltransferase: LOCK900_1781.
Enzyme N6-(dihydrolipoyl)lysine => Enzyme N6-(lipoyl)lysine. Enzyme N6-(dihydrolipoyl)lysine + NAD+ <=> Enzyme N6-(lipoyl)lysine + NADH + H+ (R07618, EC 1.8.1.4). Catalysed by dihydrolipoyl dehydrogenase: LOCK900_1292.

Name of this pathway: Lysine degradation - Lacticaseibacillus rhamnosus LOCK900
KEGG pathway lro00310
Class: Metabolism > Amino acid metabolism
